One subsystem of 262_or_mb1_mdr_rdr_dp_mb2_lib_bz_fix (JorgeAEP/JorgeEspejel_MasterThesis), a genome-scale metabolic model of an organism or community that the file does not name: 6 reactions and 4 genes.
The model file names no subsystems; reactions are grouped by the subsystem or pathway that their identifiers have in BiGG, VMH, KEGG or MetaCyc, so a group may be only a fragment of its pathway.

1. Se-Adenosylselenohomocysteine hydrolase, EC 3.3.1.1
   H2O + Se-Adenosylselenohomocysteine → Adenosine + Selenohomocysteine  (cytosol)
   Genes: HEJEAJ_00432

2. Se-Adenosylselenohomocysteine hydrolase, EC 3.3.1.1
   H2O + Se-Adenosylselenohomocysteine ⇌ Adenosine + Selenohomocysteine  (cytosol)

3. Selenate adenylyltransferase, EC 2.7.7.4
   ATP + H+ + Selenate → Adenylylselenate + Diphosphate  (cytosol)
   Genes: HEJEAJ_02625 or (HEJEAJ_02623 and HEJEAJ_02625)

4. Adenylyl-selenate kinase, EC 2.7.1.25
   Adenylylselenate + ATP → 3'-Phosphoadenylylselenate + ADP + H+  (cytosol)
   Genes: HEJEAJ_02623 and HEJEAJ_02625

5. O3-Acetyl-L-serine acetate-lyase (adding hydrogen sulfide), cytosol, EC 2.5.1.47
   O-Acetyl-L-serine + Selenide → Acetate + Selenocysteine  (cytosol)

6. Selenocysteine lyase (nadph)
   NADPH + Selenocysteine → L-Alanine + NADP+ + Selenide  (cytosol)
   Genes: HEJEAJ_00583

Genes: HEJEAJ_02623, HEJEAJ_02625, HEJEAJ_00432, HEJEAJ_00583

Subsystem: Selenoamino acid metabolism